One subsystem of Reduced_model_CF_ZeLa_P8_Bio146 (LewisLabUCSD/iCHO3K), a genome-scale metabolic model of an organism or community that the file does not name: 27 reactions and 8 genes.

reaction | equation | compartment | EC | gene rule | PMID
heparan sulfate proteoglycan protease, lysosome (endosome) | h2o + heparan sulfate proteoglycan → protein-linked serine residue (glycosaminoglycan attachment site) + heparan sulfate, free chain | lysosome | - | - | -
N-acetylglucosamine-6-sulfatase, lysosomal | h2o + heparan sulfate, free chain ⇌ proton + sulfate + heparan sulfate, degradation product 1 | lysosome | - | Gns | -
heparan-N-sulfatase, lysosomal | h2o + heparan sulfate, degradation product 1 → proton + sulfate + heparan sulfate, degradation product 2 | lysosome | - | Sgsh | -
heparan-glucosaminide N-acetyltransferase, lysosomal | acetyl-coa [cytosol] + heparan sulfate, degradation product 2 [lysosome] → coenzyme a [cytosol] + proton [lysosome] + heparan sulfate, degradation product 3 [lysosome] | several | - | Hgsnat | -
alpha-N-acetylglucosaminidase, lysosomal | h2o + heparan sulfate, degradation product 3 → n-acetyl-d-glucosamine + heparan sulfate, degradation product 4 | lysosome | - | Naglu | -
alpha-L-iduronidase, lysosomal | h2o + heparan sulfate, degradation product 4 → l-iduronate + heparan sulfate, degradation product 5 | lysosome | - | Idua | -
N-acetylglucosamine-6-sulfatase, lysosomal | h2o + heparan sulfate, degradation product 5 ⇌ proton + sulfate + heparan sulfate, degradation product 6 | lysosome | - | Gns | -
heparan-N-sulfatase, lysosomal | h2o + heparan sulfate, degradation product 6 → proton + sulfate + heparan sulfate, degradation product 7 | lysosome | - | Sgsh | -
heparan-glucosaminide N-acetyltransferase, lysosomal | acetyl-coa [cytosol] + heparan sulfate, degradation product 7 [lysosome] → coenzyme a [cytosol] + proton [lysosome] + heparan sulfate, degradation product 8 [lysosome] | several | - | Hgsnat | -
alpha-N-acetylglucosaminidase, lysosomal | h2o + heparan sulfate, degradation product 8 → n-acetyl-d-glucosamine + heparan sulfate, degradation product 9 | lysosome | - | Naglu | -
beta-glucuronidase, lysosomal | h2o + heparan sulfate, degradation product 9 → d-glucuronate + heparan sulfate, degradation product 10 | lysosome | - | Hpse or Gusb | -
N-acetylglucosamine-3-sulfatase, lysosomal | h2o + heparan sulfate, degradation product 10 ⇌ proton + sulfate + heparan sulfate, degradation product 11 | lysosome | - | - | -
N-acetylglucosamine-6-sulfatase, lysosomal | h2o + heparan sulfate, degradation product 11 ⇌ proton + sulfate + heparan sulfate, degradation product 12 | lysosome | - | Gns | -
heparan-N-sulfatase, lysosomal | h2o + heparan sulfate, degradation product 12 → proton + sulfate + heparan sulfate, degradation product 13 | lysosome | - | Sgsh | -
heparan-glucosaminide N-acetyltransferase, lysosomal | acetyl-coa [cytosol] + heparan sulfate, degradation product 13 [lysosome] → coenzyme a [cytosol] + proton [lysosome] + heparan sulfate, degradation product 14 [lysosome] | several | - | Hgsnat | -
alpha-N-acetylglucosaminidase, lysosomal | h2o + heparan sulfate, degradation product 14 → n-acetyl-d-glucosamine + heparan sulfate, degradation product 15 | lysosome | - | Naglu | -
iduronate-2-sulfatase, lysosomal | h2o + heparan sulfate, degradation product 15 → proton + sulfate + heparan sulfate, degradation product 16 | lysosome | - | Ids | -
alpha-L-iduronidase, lysosomal | h2o + heparan sulfate, degradation product 16 → l-iduronate + heparan sulfate, degradation product 17 | lysosome | - | Idua | -
N-acetylglucosamine-3-sulfatase, lysosomal | h2o + heparan sulfate, degradation product 17 ⇌ proton + sulfate + heparan sulfate, degradation product 18 | lysosome | - | - | -
heparan-N-sulfatase, lysosomal | h2o + heparan sulfate, degradation product 18 → proton + sulfate + heparan sulfate, degradation product 19 | lysosome | - | Sgsh | -
heparan-glucosaminide N-acetyltransferase, lysosomal | acetyl-coa [cytosol] + heparan sulfate, degradation product 19 [lysosome] → coenzyme a [cytosol] + proton [lysosome] + heparan sulfate, degradation product 20 [lysosome] | several | - | Hgsnat | -
alpha-N-acetylglucosaminidase, lysosomal | h2o + heparan sulfate, degradation product 20 → n-acetyl-d-glucosamine + heparan sulfate, degradation product 21 | lysosome | - | Naglu | -
iduronate-2-sulfatase, lysosomal | h2o + heparan sulfate, degradation product 21 → proton + sulfate + heparan sulfate, degradation product 22 | lysosome | - | Ids | -
alpha-L-iduronidase, lysosomal | h2o + heparan sulfate, degradation product 22 → l-iduronate + heparan sulfate, degradation product 23 | lysosome | - | Idua | -
N-acetylglucosamine-3-sulfatase, lysosomal | h2o + heparan sulfate, degradation product 23 ⇌ proton + sulfate + heparan sulfate, degradation product 24 | lysosome | - | - | -
alpha-N-acetylglucosaminidase, lysosomal | h2o + heparan sulfate, degradation product 24 → n-acetyl-d-glucosamine + heparan sulfate, degradation product 25 | lysosome | - | Naglu | -
degradation of proteoglycan linkage region, lysosomal | 3 h2o + heparan sulfate, degradation product 25 → 2 d-galactose + d-glucuronate + aldehydo-d-xylose | lysosome | - | - | -

Subsystem: HEPARAN SULFATE DEGRADATION